Path2Models BMID000000142701: Aflatoxin biosynthesis
Organism: Listeria monocytogenes SLCC2376
1 reaction and 4 genes.
The model assigns no subsystems; reactions are grouped by the KEGG pathway of their KEGG reaction, so a group may be only a fragment of its pathway. Arrows are two-way because the pipeline did not curate directions.

1. Acetyl-CoA:carbon-dioxide ligase (ADP-forming) (MNXR358_i), EC 6.4.1.2
   H(+) + malonyl-CoA(5-) + ADP + phosphate ⇌ acetyl-CoA(4-) + ATP + bicarbonate  (intracellular)
   Genes: LMOSLCC2376_1310 or LMOSLCC2376_1311 or LMOSLCC2376_1529 or LMOSLCC2376_1530

Genes: LMOSLCC2376_1310, LMOSLCC2376_1311, LMOSLCC2376_1529, LMOSLCC2376_1530